Cardiolipin Biosynthesis CL(20:4(5Z,8Z,11Z,14Z)/18:2(9Z,12Z)/20:4(5Z,8Z,11Z,14Z)/20:4(5Z,8Z,11Z,14Z)) (SMP0072098, PW073114)

Organism: Mus musculus
Category: Metabolic

Summary:
Cardiolipin (CL) is an important component of the inner mitochondrial membrane where it constitutes about 20% of the total lipid composition. It is essential for the optimal function of numerous enzymes that are involved in mitochondrial energy metabolism (Wikipedia). Cardiolipin biosynthesis occurs mainly in the mitochondria, but there also exists an alternative synthesis route for CDP-diacylglycerol that takes place in the endoplasmic reticulum. This second route may supplement this pathway. All membrane-localized enzymes are coloured dark green in the image. First, dihydroxyacetone phosphate (or glycerone phosphate) from glycolysis is used by the cytosolic enzyme glycerol-3-phosphate dehydrogenase [NAD(+)] to synthesize sn-glycerol 3-phosphate. Second, the mitochondrial outer membrane enzyme glycerol-3-phosphate acyltransferase esterifies an acyl-group to the sn-1 position of sn-glycerol 3-phosphate to form 1-acyl-sn-glycerol 3-phosphate (lysophosphatidic acid or LPA). Third, the enzyme 1-acyl-sn-glycerol-3-phosphate acyltransferase converts LPA into phosphatidic acid (PA or 1,2-diacyl-sn-glycerol 3-phosphate) by esterifying an acyl-group to the sn-2 position of the glycerol backbone. PA is then transferred to the inner mitochondrial membrane to continue cardiolipin synthesis. Fourth, magnesium-dependent phosphatidate cytidylyltransferase catalyzes the conversion of PA into CDP-diacylglycerol. Fifth, CDP-diacylglycerol--glycerol-3-phosphate 3-phosphatidyltransferase synthesizes phosphatidylglycerophosphate (PGP). Sixth, phosphatidylglycerophosphatase and protein-tyrosine phosphatase dephosphorylates PGP to form phosphatidylglycerol (PG). Last, cardiolipin synthase catalyzes the synthesis of cardiolipin by transferring a phosphatidyl group from a second CDP-diacylglycerol to PG. It requires a divalent metal cation cofactor.

Reactions:
1. NADH + Dihydroxyacetone phosphate + Hydrogen Ion => NAD + Glycerol 3-phosphate; enzyme: Glycerol-3-phosphate dehydrogenase [NAD(+)], cytoplasmic (Gpd1)
2. Arachidonyl-CoA + Glycerol 3-phosphate => Coenzyme A + LPA(20:4(5Z,8Z,11Z,14Z)/0:0); enzyme: Glycerol-3-phosphate acyltransferase 1, mitochondrial (Gpam)
3. Linoleoyl-CoA + LPA(20:4(5Z,8Z,11Z,14Z)/0:0) => PA(20:4(5Z,8Z,11Z,14Z)/18:2(9Z,12Z)) + Coenzyme A; enzyme: 1-acyl-sn-glycerol-3-phosphate acyltransferase epsilon (Agpat5)
4. Transport: PA(20:4(5Z,8Z,11Z,14Z)/18:2(9Z,12Z)) [Mitochondrial Outer Membrane] => PA(20:4(5Z,8Z,11Z,14Z)/18:2(9Z,12Z)) [Mitochondrial Inner Membrane]
5. PA(20:4(5Z,8Z,11Z,14Z)/18:2(9Z,12Z)) + Cytidine triphosphate => CDP-DG(20:4(5Z,8Z,11Z,14Z)/18:2(9Z,12Z)) + Pyrophosphate; enzyme: Phosphatidate cytidylyltransferase 2 (Cds2); EC 2.7.7.41
6. CDP-DG(20:4(5Z,8Z,11Z,14Z)/18:2(9Z,12Z)) + Glycerol 3-phosphate => Cytidine monophosphate + PGP(20:4(5Z,8Z,11Z,14Z)/18:2(9Z,12Z)); enzyme: CDP-diacylglycerol--glycerol-3-phosphate 3-phosphatidyltransferase, mitochondrial (Pgs1); EC 2.7.8.5
7. Water + PGP(20:4(5Z,8Z,11Z,14Z)/18:2(9Z,12Z)) => PG(20:4(5Z,8Z,11Z,14Z)/18:2(9Z,12Z)) + Phosphate; enzyme: Phosphatidylglycerophosphatase and protein-tyrosine phosphatase 1 (Ptpmt1)
8. PG(20:4(5Z,8Z,11Z,14Z)/18:2(9Z,12Z)) + CDP-DG(20:4(5Z,8Z,11Z,14Z)/20:4(5Z,8Z,11Z,14Z)) => Cytidine monophosphate + CL(20:4(5Z,8Z,11Z,14Z)/18:2(9Z,12Z)/20:4(5Z,8Z,11Z,14Z)/20:4(5Z,8Z,11Z,14Z)); enzyme: Cardiolipin synthase (CMP-forming) (Crls1)

Linked pathways:
Glycolysis via Dihydroxyacetone phosphate

Proteins:
Glycerol-3-phosphate acyltransferase 1, mitochondrial (Gpam, Q61586); Phosphatidylglycerophosphatase and protein-tyrosine phosphatase 1 (Ptpmt1, Q66GT5); CDP-diacylglycerol--glycerol-3-phosphate 3-phosphatidyltransferase, mitochondrial (Pgs1, Q8BHF7); Phosphatidate cytidylyltransferase 2 (Cds2, Q99L43); 1-acyl-sn-glycerol-3-phosphate acyltransferase epsilon (Agpat5, Q9D1E8); Cardiolipin synthase (CMP-forming) (Crls1, Q80ZM8); Glycerol-3-phosphate dehydrogenase [NAD(+)], cytoplasmic (Gpd1, P13707)

Metabolites:
Arachidonyl-CoA; CDP-DG(20:4(5Z,8Z,11Z,14Z)/18:2(9Z,12Z)); CDP-DG(20:4(5Z,8Z,11Z,14Z)/20:4(5Z,8Z,11Z,14Z)); CL(20:4(5Z,8Z,11Z,14Z)/18:2(9Z,12Z)/20:4(5Z,8Z,11Z,14Z)/20:4(5Z,8Z,11Z,14Z)); Coenzyme A; Cytidine monophosphate; Cytidine triphosphate; Dihydroxyacetone phosphate; Glycerol 3-phosphate; Hydrogen Ion; LPA(20:4(5Z,8Z,11Z,14Z)/0:0); Linoleoyl-CoA; NAD; NADH; PA(20:4(5Z,8Z,11Z,14Z)/18:2(9Z,12Z)); PG(20:4(5Z,8Z,11Z,14Z)/18:2(9Z,12Z)); PGP(20:4(5Z,8Z,11Z,14Z)/18:2(9Z,12Z)); Phosphate; Pyrophosphate; Water